One subsystem of ecModel_batch (SysBioChalmers/EnzymeConstrained_humanModels), a genome-scale metabolic model of Homo sapiens: 231 reactions and 104 genes (part 1 of 2).

1. HMR_8224
   acetyl-CoA + GD3 -> 9-O-acetylated-GD3 + CoA  (cytosol)
   Genes: SLC33A1

2. HMR_8227
   acetyl-CoA + GT3 -> 9-O-acetylated-GT3 + CoA  (cytosol)
   Genes: SLC33A1

3. (arm)
   ceramide pool + PC-LD pool -> pmet_HMR_0735  (Golgi apparatus)
   Genes: SGMS2 or SGMS1

4. (No1)
   pmet_HMR_0735 [Golgi apparatus] + 0.00017921 prot_Q8NHU3 [extracellular] -> 1,2-diacylglycerol-LD-TAG pool [Golgi apparatus] + SM pool [Golgi apparatus]
   Genes: SGMS2

5. (No2)
   pmet_HMR_0735 [Golgi apparatus] + 0.00017921 prot_Q86VZ5 [extracellular] -> 1,2-diacylglycerol-LD-TAG pool [Golgi apparatus] + SM pool [Golgi apparatus]
   Genes: SGMS1

6. (No1)
   H+ [cytosol] + palmitoyl-CoA [cytosol] + serine [cytosol] + 0.00024155 prot_O15269 [extracellular] + 0.00024155 prot_O15270 [extracellular] + 0.00024155 prot_Q9NUV7 [extracellular] -> 3-dehydrosphinganine [cytosol] + CO2 [cytosol] + CoA [cytosol]
   Genes: SPTLC1 and SPTLC2 and SPTLC3

7. (No1)
   3-dehydrosphinganine [cytosol] + H+ [cytosol] + NADPH [cytosol] + 0.00025961 prot_Q06136 [extracellular] -> NADP+ [cytosol] + sphinganine [cytosol]
   Genes: KDSR

8. (arm)
   ATP + sphinganine -> pmet_HMR_0744  (cytosol)
   Genes: SPHK2 or DBP or SPHK1

9. (No1)
   pmet_HMR_0744 [cytosol] + 0.0065053 prot_Q9NRA0 [extracellular] -> ADP [cytosol] + H+ [cytosol] + sphinganine-1-phosphate [cytosol]
   Genes: SPHK2

10. (arm)
   H2O + sphinganine-1-phosphate -> pmet_HMR_0746  (cytosol)
   Genes: PLPP1 or LPIN2 or LPIN3 or LPIN1 or PLPP2 or PLPP3

11. (No1)
   pmet_HMR_0746 [cytosol] + 7.8468e-07 prot_O14494 [extracellular] -> Pi [cytosol] + sphinganine [cytosol]
   Genes: PLPP1

12. (arm)
   acyl-CoA-LD-SM pool + sphinganine -> pmet_HMR_0750  (cytosol)
   Genes: CERS4 or CERS5 or CERS2 or CERS6 or CERS1

13. (No1)
   pmet_HMR_0750 [cytosol] + 0.0046922 prot_Q9HA82 [extracellular] -> CoA [cytosol] + dihydroceramide pool [cytosol] + H+ [cytosol]
   Genes: CERS4

14. (No1)
   dihydroceramide pool [cytosol] + H+ [cytosol] + NADPH [cytosol] + O2 [cytosol] + 0.00079365 prot_O15121 [extracellular] -> H2O [cytosol] + NADP+ [cytosol] + phytoceramide pool [cytosol]
   Genes: DEGS1

15. (arm)
   H+ + H2O + phytoceramide pool -> pmet_HMR_0716  (cytosol)
   Genes: ACER3 or ASAH1 or ACER2

16. (No1)
   1.6614e-07 prot_Q9NUN7 [extracellular] + pmet_HMR_0716 [cytosol] -> fatty acid-LD-SM pool [cytosol] + phytosphingosine [cytosol]
   Genes: ACER3

17. (reversible) (arm)
   fatty acid-LD-SM pool + sphinganine -> pmet_HMR_0753_REV  (cytosol)
   Genes: ACER3 or ASAH1 or ACER2

18. (reversible) (No1)
   1.6614e-07 prot_Q9NUN7 [extracellular] + pmet_HMR_0753_REV [cytosol] -> dihydroceramide pool [cytosol] + H+ [cytosol] + H2O [cytosol]
   Genes: ACER3

19. (arm)
   dihydroceramide pool + H+ + H2O -> pmet_HMR_0753  (cytosol)
   Genes: ACER3 or ASAH1 or ACER2

20. (No1)
   1.6614e-07 prot_Q9NUN7 [extracellular] + pmet_HMR_0753 [cytosol] -> fatty acid-LD-SM pool [cytosol] + sphinganine [cytosol]
   Genes: ACER3

21. (No2)
   3.0466e-05 prot_Q13510 [extracellular] + pmet_HMR_0753 [cytosol] -> fatty acid-LD-SM pool [cytosol] + sphinganine [cytosol]
   Genes: ASAH1

22. (No3)
   3.0466e-05 prot_Q5QJU3 [extracellular] + pmet_HMR_0753 [cytosol] -> fatty acid-LD-SM pool [cytosol] + sphinganine [cytosol]
   Genes: ACER2

23. (No1)
   dihydroceramide pool [cytosol] + H+ [cytosol] + NADPH [cytosol] + O2 [cytosol] + 0.00079365 prot_O15121 [extracellular] -> ceramide pool [cytosol] + 2 H2O [cytosol] + NADP+ [cytosol]
   Genes: DEGS1

24. (arm)
   ceramide pool + PC-LD pool -> pmet_HMR_0736  (cytosol)
   Genes: SGMS2 or SGMS1

25. (No1)
   0.00017921 prot_Q8NHU3 [extracellular] + pmet_HMR_0736 [cytosol] -> 1,2-diacylglycerol-LD-TAG pool [cytosol] + SM pool [cytosol]
   Genes: SGMS2

26. HMR_8245
   H+ + H2O + SM pool -> fatty acid-LD-TG1 pool + sphingosylphosphorylcholine  (cytosol)

27. (arm)
   H2O + sphingosylphosphorylcholine -> pmet_HMR_8246  (cytosol)
   Genes: SMPD2 or SMPD4 or SMPD1

28. (No1)
   6.193e-07 prot_O60906 [extracellular] + pmet_HMR_8246 [cytosol] -> H+ [cytosol] + phosphocholine [cytosol] + sphingosine [cytosol]
   Genes: SMPD2

29. (arm)
   ATP + sphingosine -> pmet_HMR_0773  (cytosol)
   Genes: SPHK2 or DBP or SPHK1

30. (No1)
   0.0065053 prot_Q9NRA0 [extracellular] + pmet_HMR_0773 [cytosol] -> ADP [cytosol] + H+ [cytosol] + sphingosine-1-phosphate [cytosol]
   Genes: SPHK2

31. (arm)
   H2O + sphingosine-1-phosphate -> pmet_HMR_0775  (cytosol)
   Genes: PLPP1 or LPIN2 or LPIN3 or LPIN1 or PLPP2 or PLPP3

32. (No1)
   7.8468e-07 prot_O14494 [extracellular] + pmet_HMR_0775 [cytosol] -> Pi [cytosol] + sphingosine [cytosol]
   Genes: PLPP1

33. (No2)
   7.8468e-07 prot_Q92539 [extracellular] + pmet_HMR_0775 [cytosol] -> Pi [cytosol] + sphingosine [cytosol]
   Genes: LPIN2

34. (No3)
   7.8468e-07 prot_Q9BQK8 [extracellular] + pmet_HMR_0775 [cytosol] -> Pi [cytosol] + sphingosine [cytosol]
   Genes: LPIN3

35. (No4)
   7.8468e-07 prot_Q14693 [extracellular] + pmet_HMR_0775 [cytosol] -> Pi [cytosol] + sphingosine [cytosol]
   Genes: LPIN1

36. (No5)
   7.8468e-07 prot_O43688 [extracellular] + pmet_HMR_0775 [cytosol] -> Pi [cytosol] + sphingosine [cytosol]
   Genes: PLPP2

37. (No6)
   7.8468e-07 prot_O14495 [extracellular] + pmet_HMR_0775 [cytosol] -> Pi [cytosol] + sphingosine [cytosol]
   Genes: PLPP3

38. (No1)
   sphingosine-1-phosphate [cytosol] + 4.6529e-06 prot_O95470 [extracellular] -> ethanolamine-phosphate [cytosol] + hexadecenal [cytosol]
   Genes: SGPL1

39. (No1)
   ethanolamine-phosphate [cytosol] + hexadecanal [cytosol] + 4.6529e-06 prot_O95470 [extracellular] -> sphinganine-1-phosphate [cytosol]
   Genes: SGPL1

40. HMR_0781, EC 1.3.1.27
   H+ + hexadecenal + NADPH -> hexadecanal + NADP+  (cytosol)

41. (No2)
   0.0065053 prot_Q10586 [extracellular] + pmet_HMR_0773 [cytosol] -> ADP [cytosol] + H+ [cytosol] + sphingosine-1-phosphate [cytosol]
   Genes: DBP

42. (No3)
   0.0065053 prot_Q9NYA1 [extracellular] + pmet_HMR_0773 [cytosol] -> ADP [cytosol] + H+ [cytosol] + sphingosine-1-phosphate [cytosol]
   Genes: SPHK1

43. (No2)
   6.193e-07 prot_Q9NXE4 [extracellular] + pmet_HMR_8246 [cytosol] -> H+ [cytosol] + phosphocholine [cytosol] + sphingosine [cytosol]
   Genes: SMPD4

44. (No3)
   6.193e-07 prot_P17405 [extracellular] + pmet_HMR_8246 [cytosol] -> H+ [cytosol] + phosphocholine [cytosol] + sphingosine [cytosol]
   Genes: SMPD1

45. (arm)
   H2O + SM pool -> pmet_HMR_0795  (cytosol)
   Genes: SMPD2 or SMPD4 or SMPD1

46. (No1)
   pmet_HMR_0795 [cytosol] + 6.193e-07 prot_O60906 [extracellular] -> ceramide pool [cytosol] + H+ [cytosol] + phosphocholine [cytosol]
   Genes: SMPD2

47. (arm)
   ceramide pool + CoA + H+ -> pmet_HMR_0758  (cytosol)
   Genes: CERS4 or CERS5 or CERS2 or CERS6 or CERS1

48. (No1)
   0.0046922 prot_Q9HA82 [extracellular] + pmet_HMR_0758 [cytosol] -> acyl-CoA-LD-SM pool [cytosol] + sphingosine [cytosol]
   Genes: CERS4

49. (No2)
   0.0046922 prot_Q8N5B7 [extracellular] + pmet_HMR_0758 [cytosol] -> acyl-CoA-LD-SM pool [cytosol] + sphingosine [cytosol]
   Genes: CERS5

50. (No3)
   0.0046922 prot_Q96G23 [extracellular] + pmet_HMR_0758 [cytosol] -> acyl-CoA-LD-SM pool [cytosol] + sphingosine [cytosol]
   Genes: CERS2

51. (No4)
   0.0046922 prot_Q6ZMG9 [extracellular] + pmet_HMR_0758 [cytosol] -> acyl-CoA-LD-SM pool [cytosol] + sphingosine [cytosol]
   Genes: CERS6

52. (No5)
   0.0046922 prot_P27544 [extracellular] + pmet_HMR_0758 [cytosol] -> acyl-CoA-LD-SM pool [cytosol] + sphingosine [cytosol]
   Genes: CERS1

53. (No1)
   ATP [cytosol] + ceramide pool [cytosol] + 0.00029219 prot_Q8TCT0 [extracellular] -> ADP [cytosol] + ceramide-1P pool [cytosol] + H+ [cytosol]
   Genes: CERK

54. (arm)
   ceramide-1P pool + H2O -> pmet_HMR_0767  (cytosol)
   Genes: PLPP1 or LPIN2 or PLPPR2 or PLPPR3 or LPIN3 or LPIN1 or PLPP2 or PLPP5 or PLPP3 or PLPP4

55. (No1)
   7.8468e-07 prot_O14494 [extracellular] + pmet_HMR_0767 [cytosol] -> ceramide pool [cytosol] + Pi [cytosol]
   Genes: PLPP1

56. (No1)
   ceramide pool [cytosol] + UDP-glucose [cytosol] + 0.10322 prot_Q16739 [extracellular] -> glucosylceramide pool [cytosol] + H+ [cytosol] + UDP [cytosol]
   Genes: UGCG

57. (arm)
   glucosylceramide pool + H2O -> pmet_HMR_0762  (cytosol)
   Genes: GBA2 or GBA1

58. (No1)
   pmet_HMR_0762 [cytosol] + 7.9365e-06 prot_Q9HCG7 [extracellular] -> ceramide pool [cytosol] + glucose [cytosol]
   Genes: GBA2

59. (No2)
   pmet_HMR_0762 [cytosol] + 7.9365e-06 prot_P04062 [extracellular] -> ceramide pool [cytosol] + glucose [cytosol]
   Genes: GBA1

60. (No2)
   7.8468e-07 prot_Q92539 [extracellular] + pmet_HMR_0767 [cytosol] -> ceramide pool [cytosol] + Pi [cytosol]
   Genes: LPIN2

61. (No3)
   pmet_HMR_0767 [cytosol] + 7.8468e-07 prot_Q96GM1 [extracellular] -> ceramide pool [cytosol] + Pi [cytosol]
   Genes: PLPPR2

62. (No4)
   pmet_HMR_0767 [cytosol] + 7.8468e-07 prot_Q6T4P5 [extracellular] -> ceramide pool [cytosol] + Pi [cytosol]
   Genes: PLPPR3

63. (No5)
   7.8468e-07 prot_Q9BQK8 [extracellular] + pmet_HMR_0767 [cytosol] -> ceramide pool [cytosol] + Pi [cytosol]
   Genes: LPIN3

64. (No6)
   7.8468e-07 prot_Q14693 [extracellular] + pmet_HMR_0767 [cytosol] -> ceramide pool [cytosol] + Pi [cytosol]
   Genes: LPIN1

65. (No7)
   7.8468e-07 prot_O43688 [extracellular] + pmet_HMR_0767 [cytosol] -> ceramide pool [cytosol] + Pi [cytosol]
   Genes: PLPP2

66. (No8)
   pmet_HMR_0767 [cytosol] + 7.8468e-07 prot_Q8NEB5 [extracellular] -> ceramide pool [cytosol] + Pi [cytosol]
   Genes: PLPP5

67. (No9)
   7.8468e-07 prot_O14495 [extracellular] + pmet_HMR_0767 [cytosol] -> ceramide pool [cytosol] + Pi [cytosol]
   Genes: PLPP3

68. (No10)
   pmet_HMR_0767 [cytosol] + 7.8468e-07 prot_Q5VZY2 [extracellular] -> ceramide pool [cytosol] + Pi [cytosol]
   Genes: PLPP4

69. (No2)
   pmet_HMR_0795 [cytosol] + 6.193e-07 prot_Q9NXE4 [extracellular] -> ceramide pool [cytosol] + H+ [cytosol] + phosphocholine [cytosol]
   Genes: SMPD4

70. (No3)
   pmet_HMR_0795 [cytosol] + 6.193e-07 prot_P17405 [extracellular] -> ceramide pool [cytosol] + H+ [cytosol] + phosphocholine [cytosol]
   Genes: SMPD1

71. (No2)
   0.00017921 prot_Q86VZ5 [extracellular] + pmet_HMR_0736 [cytosol] -> 1,2-diacylglycerol-LD-TAG pool [cytosol] + SM pool [cytosol]
   Genes: SGMS1

72. (No1)
   dihydroceramide pool [cytosol] + NADP+ [cytosol] + 0.00079365 prot_O15121 [extracellular] -> ceramide pool [cytosol] + H+ [cytosol] + NADPH [cytosol]
   Genes: DEGS1

73. (No1)
   dihydroceramide pool [cytosol] + FAD [cytosol] + 0.00079365 prot_O15121 [extracellular] -> ceramide pool [cytosol] + FADH2 [cytosol]
   Genes: DEGS1

74. (reversible) (No2)
   3.0466e-05 prot_Q13510 [extracellular] + pmet_HMR_0753_REV [cytosol] -> dihydroceramide pool [cytosol] + H+ [cytosol] + H2O [cytosol]
   Genes: ASAH1

75. (reversible) (No3)
   3.0466e-05 prot_Q5QJU3 [extracellular] + pmet_HMR_0753_REV [cytosol] -> dihydroceramide pool [cytosol] + H+ [cytosol] + H2O [cytosol]
   Genes: ACER2

76. (No2)
   pmet_HMR_0716 [cytosol] + 3.0466e-05 prot_Q13510 [extracellular] -> fatty acid-LD-SM pool [cytosol] + phytosphingosine [cytosol]
   Genes: ASAH1

77. (No3)
   pmet_HMR_0716 [cytosol] + 3.0466e-05 prot_Q5QJU3 [extracellular] -> fatty acid-LD-SM pool [cytosol] + phytosphingosine [cytosol]
   Genes: ACER2

78. (No2)
   pmet_HMR_0750 [cytosol] + 0.0046922 prot_Q8N5B7 [extracellular] -> CoA [cytosol] + dihydroceramide pool [cytosol] + H+ [cytosol]
   Genes: CERS5

79. (No3)
   pmet_HMR_0750 [cytosol] + 0.0046922 prot_Q96G23 [extracellular] -> CoA [cytosol] + dihydroceramide pool [cytosol] + H+ [cytosol]
   Genes: CERS2

80. (No4)
   pmet_HMR_0750 [cytosol] + 0.0046922 prot_Q6ZMG9 [extracellular] -> CoA [cytosol] + dihydroceramide pool [cytosol] + H+ [cytosol]
   Genes: CERS6

81. (No5)
   pmet_HMR_0750 [cytosol] + 0.0046922 prot_P27544 [extracellular] -> CoA [cytosol] + dihydroceramide pool [cytosol] + H+ [cytosol]
   Genes: CERS1

82. (No2)
   pmet_HMR_0746 [cytosol] + 7.8468e-07 prot_Q92539 [extracellular] -> Pi [cytosol] + sphinganine [cytosol]
   Genes: LPIN2

83. (No3)
   pmet_HMR_0746 [cytosol] + 7.8468e-07 prot_Q9BQK8 [extracellular] -> Pi [cytosol] + sphinganine [cytosol]
   Genes: LPIN3

84. (No4)
   pmet_HMR_0746 [cytosol] + 7.8468e-07 prot_Q14693 [extracellular] -> Pi [cytosol] + sphinganine [cytosol]
   Genes: LPIN1

85. (No5)
   pmet_HMR_0746 [cytosol] + 7.8468e-07 prot_O43688 [extracellular] -> Pi [cytosol] + sphinganine [cytosol]
   Genes: PLPP2

86. (No6)
   pmet_HMR_0746 [cytosol] + 7.8468e-07 prot_O14495 [extracellular] -> Pi [cytosol] + sphinganine [cytosol]
   Genes: PLPP3

87. (No2)
   pmet_HMR_0744 [cytosol] + 0.0065053 prot_Q10586 [extracellular] -> ADP [cytosol] + H+ [cytosol] + sphinganine-1-phosphate [cytosol]
   Genes: DBP

88. (No3)
   pmet_HMR_0744 [cytosol] + 0.0065053 prot_Q9NYA1 [extracellular] -> ADP [cytosol] + H+ [cytosol] + sphinganine-1-phosphate [cytosol]
   Genes: SPHK1

89. (arm)
   H2O + sphingosine-1-phosphate -> pmet_HMR_0783  (extracellular)
   Genes: PLPP1 or PLPP2 or PLPP3

90. (No1)
   7.8468e-07 prot_O14494 + pmet_HMR_0783 -> Pi + sphingosine  (extracellular)
   Genes: PLPP1

91. (No2)
   7.8468e-07 prot_O43688 + pmet_HMR_0783 -> Pi + sphingosine  (extracellular)
   Genes: PLPP2

92. (No3)
   7.8468e-07 prot_O14495 + pmet_HMR_0783 -> Pi + sphingosine  (extracellular)
   Genes: PLPP3

93. (No1)
   glucosylceramide pool [Golgi apparatus] + UDP-galactose [Golgi apparatus] + 0.0015694 prot_Q9Y2A9 [extracellular] -> H+ [Golgi apparatus] + LacCer pool [Golgi apparatus] + UDP [Golgi apparatus]
   Genes: B3GNT3

94. (No1)
   LacCer pool [Golgi apparatus] + UDP-galactose [Golgi apparatus] + 4444.44 prot_Q9NPC4 [extracellular] -> globotriaosylceramide [Golgi apparatus] + H+ [Golgi apparatus] + UDP [Golgi apparatus]
   Genes: A4GALT

95. (No1)
   globotriaosylceramide [Golgi apparatus] + UDP-N-acetyl-D-galactosamine [Golgi apparatus] + 0.24582 prot_O75752 [extracellular] -> globoside [Golgi apparatus] + H+ [Golgi apparatus] + UDP [Golgi apparatus]
   Genes: B3GALNT1

96. (No1)
   globoside [Golgi apparatus] + UDP-galactose [Golgi apparatus] + 5.4616e-08 prot_Q9Y2C3 [extracellular] -> galactosylgloboside [Golgi apparatus] + H+ [Golgi apparatus] + UDP [Golgi apparatus]
   Genes: B3GALT5

97. (No1)
   galactosylgloboside [Golgi apparatus] + UDP-N-acetylglucosamine [Golgi apparatus] + 0.0015694 prot_Q9Y2A9 [extracellular] -> glcnac-gal-globoside [Golgi apparatus] + H+ [Golgi apparatus] + UDP [Golgi apparatus]
   Genes: B3GNT3

98. (No1)
   glcnac-gal-globoside [Golgi apparatus] + UDP-galactose [Golgi apparatus] + 0.0015694 prot_Q9Y2A9 [extracellular] -> gal-glcnac-gal-globoside [Golgi apparatus] + H+ [Golgi apparatus] + UDP [Golgi apparatus]
   Genes: B3GNT3

99. (arm)
   CMP-N-acetylneuraminate + galactosylgloboside -> pmet_HMR_8155  (Golgi apparatus)
   Genes: ST3GAL1 or ST3GAL4 or ST3GAL2

100. (No1)
   8.6806e-06 prot_Q11201 [extracellular] + pmet_HMR_8155 [Golgi apparatus] -> CMP [Golgi apparatus] + H+ [Golgi apparatus] + sialyl-galactosylgloboside [Golgi apparatus]
   Genes: ST3GAL1

101. (No2)
   0.00047081 prot_Q11206 [extracellular] + pmet_HMR_8155 [Golgi apparatus] -> CMP [Golgi apparatus] + H+ [Golgi apparatus] + sialyl-galactosylgloboside [Golgi apparatus]
   Genes: ST3GAL4

102. (No3)
   8.6806e-06 prot_Q16842 [extracellular] + pmet_HMR_8155 [Golgi apparatus] -> CMP [Golgi apparatus] + H+ [Golgi apparatus] + sialyl-galactosylgloboside [Golgi apparatus]
   Genes: ST3GAL2

103. (No1)
   globoside [Golgi apparatus] + N-acetylgalactosamine [Golgi apparatus] + 0.0015694 prot_Q9Y2A9 [extracellular] -> beta-GalNAc-globoside [Golgi apparatus] + H2O [Golgi apparatus]
   Genes: B3GNT3

104. (No1)
   globoside [Golgi apparatus] + UDP-N-acetyl-D-galactosamine [Golgi apparatus] + 8.0051e-05 prot_Q8N5D6 [extracellular] -> alpha-GalNAc-globoside [Golgi apparatus] + H+ [Golgi apparatus] + UDP [Golgi apparatus]
   Genes: GBGT1

105. (No1)
   globotriaosylceramide [Golgi apparatus] + UDP-galactose [Golgi apparatus] + 0.0015694 prot_Q9Y2A9 [extracellular] -> galthcrm heparan sulfate [Golgi apparatus] + H+ [Golgi apparatus] + UDP [Golgi apparatus]
   Genes: B3GNT3

106. (No1)
   galthcrm heparan sulfate [Golgi apparatus] + UDP-galactose [Golgi apparatus] + 0.0015694 prot_Q9Y2A9 [extracellular] -> galgalthcrm heparan sulfate [Golgi apparatus] + H+ [Golgi apparatus] + UDP [Golgi apparatus]
   Genes: B3GNT3

107. (No1)
   galgalthcrm heparan sulfate [Golgi apparatus] + UDP-galactose [Golgi apparatus] + 0.0015694 prot_Q9Y2A9 [extracellular] -> galgalgalthcrm heparan sulfate [Golgi apparatus] + H+ [Golgi apparatus] + UDP [Golgi apparatus]
   Genes: B3GNT3

108. (No1)
   LacCer pool [Golgi apparatus] + UDP-N-acetyl-D-galactosamine [Golgi apparatus] + 3.0418e-08 prot_Q00973 [extracellular] -> GA2 [Golgi apparatus] + H+ [Golgi apparatus] + UDP [Golgi apparatus]
   Genes: B4GALNT1

109. (No1)
   GA2 [Golgi apparatus] + UDP-galactose [Golgi apparatus] + 5.4616e-08 prot_O96024 [extracellular] -> GA1 [Golgi apparatus] + H+ [Golgi apparatus] + UDP [Golgi apparatus]
   Genes: B3GALT4

110. (arm)
   CMP-N-acetylneuraminate + GA1 -> pmet_HMR_8167  (Golgi apparatus)
   Genes: ST3GAL1 or ST3GAL4 or ST3GAL2

111. (No1)
   8.6806e-06 prot_Q11201 [extracellular] + pmet_HMR_8167 [Golgi apparatus] -> CMP [Golgi apparatus] + GM1b [Golgi apparatus] + H+ [Golgi apparatus]
   Genes: ST3GAL1

112. (arm)
   CMP-N-acetylneuraminate + GM1b -> pmet_HMR_8168  (Golgi apparatus)
   Genes: ST6GALNAC5 or ST6GALNAC4 or ST6GALNAC6

113. (No1)
   pmet_HMR_8168 [Golgi apparatus] + 0.00047081 prot_Q9BVH7 [extracellular] -> CMP [Golgi apparatus] + GD1alpha [Golgi apparatus] + H+ [Golgi apparatus]
   Genes: ST6GALNAC5

114. (No2)
   pmet_HMR_8168 [Golgi apparatus] + 0.00047081 prot_Q9H4F1 [extracellular] -> CMP [Golgi apparatus] + GD1alpha [Golgi apparatus] + H+ [Golgi apparatus]
   Genes: ST6GALNAC4

115. (No3)
   pmet_HMR_8168 [Golgi apparatus] + 0.00047081 prot_Q969X2 [extracellular] -> CMP [Golgi apparatus] + GD1alpha [Golgi apparatus] + H+ [Golgi apparatus]
   Genes: ST6GALNAC6

116. (No2)
   0.00047081 prot_Q11206 [extracellular] + pmet_HMR_8167 [Golgi apparatus] -> CMP [Golgi apparatus] + GM1b [Golgi apparatus] + H+ [Golgi apparatus]
   Genes: ST3GAL4

117. (No3)
   8.6806e-06 prot_Q16842 [extracellular] + pmet_HMR_8167 [Golgi apparatus] -> CMP [Golgi apparatus] + GM1b [Golgi apparatus] + H+ [Golgi apparatus]
   Genes: ST3GAL2

118. (No1)
   CMP-N-acetylneuraminate [Golgi apparatus] + GA2 [Golgi apparatus] + 0.00047081 prot_Q9UJ37 [extracellular] -> CMP [Golgi apparatus] + GM2alpha [Golgi apparatus] + H+ [Golgi apparatus]
   Genes: ST6GALNAC2

119. (No1)
   GM2alpha [Golgi apparatus] + UDP-galactose [Golgi apparatus] + 0.0015694 prot_Q9Y2A9 [extracellular] -> GM1alpha [Golgi apparatus] + H+ [Golgi apparatus] + UDP [Golgi apparatus]
   Genes: B3GNT3

120. (No1)
   CMP-N-acetylneuraminate [Golgi apparatus] + LacCer pool [Golgi apparatus] + 0.45929 prot_Q9UNP4 [extracellular] -> CMP [Golgi apparatus] + GM3 [Golgi apparatus] + H+ [Golgi apparatus]
   Genes: ST3GAL5

121. (No1)
   CMP-N-acetylneuraminate [Golgi apparatus] + GM3 [Golgi apparatus] + 0.016033 prot_Q92185 [extracellular] -> CMP [Golgi apparatus] + GD3 [Golgi apparatus] + H+ [Golgi apparatus]
   Genes: ST8SIA1

122. HMR_8226
   acetyl-CoA + GD3 -> 9-O-acetylated-GD3 + CoA  (Golgi apparatus)
   Genes: SLC33A1

123. (No1)
   CMP-N-acetylneuraminate [Golgi apparatus] + GD3 [Golgi apparatus] + 0.00047081 prot_O15466 [extracellular] -> CMP [Golgi apparatus] + GT3 [Golgi apparatus] + H+ [Golgi apparatus]
   Genes: ST8SIA5

124. HMR_8228
   acetyl-CoA + GT3 -> 9-O-acetylated-GT3 + CoA  (Golgi apparatus)
   Genes: SLC33A1

125. (No1)
   GT3 [Golgi apparatus] + UDP-N-acetyl-D-galactosamine [Golgi apparatus] + 3.0418e-08 prot_Q00973 [extracellular] -> GT2 [Golgi apparatus] + H+ [Golgi apparatus] + UDP [Golgi apparatus]
   Genes: B4GALNT1

126. (No1)
   GD3 [Golgi apparatus] + UDP-N-acetyl-D-galactosamine [Golgi apparatus] + 3.0418e-08 prot_Q00973 [extracellular] -> GD2 [Golgi apparatus] + H+ [Golgi apparatus] + UDP [Golgi apparatus]
   Genes: B4GALNT1

127. (No1)
   GD2 [Golgi apparatus] + UDP-galactose [Golgi apparatus] + 5.4616e-08 prot_O96024 [extracellular] -> GD1b [Golgi apparatus] + H+ [Golgi apparatus] + UDP [Golgi apparatus]
   Genes: B3GALT4

128. (arm)
   CMP-N-acetylneuraminate + GD1b -> pmet_HMR_8189  (Golgi apparatus)
   Genes: ST3GAL1 or ST3GAL4 or ST3GAL2

129. (No1)
   8.6806e-06 prot_Q11201 [extracellular] + pmet_HMR_8189 [Golgi apparatus] -> CMP [Golgi apparatus] + GT1b [Golgi apparatus] + H+ [Golgi apparatus]
   Genes: ST3GAL1

130. (No1)
   CMP-N-acetylneuraminate [Golgi apparatus] + GT1b [Golgi apparatus] + 0.00047081 prot_Q969X2 [extracellular] -> CMP [Golgi apparatus] + GQ1balpha [Golgi apparatus] + H+ [Golgi apparatus]
   Genes: ST6GALNAC6

131. (No2)
   0.00047081 prot_Q11206 [extracellular] + pmet_HMR_8189 [Golgi apparatus] -> CMP [Golgi apparatus] + GT1b [Golgi apparatus] + H+ [Golgi apparatus]
   Genes: ST3GAL4

132. (No3)
   8.6806e-06 prot_Q16842 [extracellular] + pmet_HMR_8189 [Golgi apparatus] -> CMP [Golgi apparatus] + GT1b [Golgi apparatus] + H+ [Golgi apparatus]
   Genes: ST3GAL2

Subsystem: Sphingolipid metabolism